# De Novo Triacylglycerol Biosynthesis TG(14:0/20:4(8Z,11Z,14Z,17Z)/14:1(9Z)) (PW133842)

Organism: Mus musculus
Category: Metabolic
Propagated by homology from PW017697

## Summary
A triglyceride (TG, triacylglycerol, TAG, or triacylglyceride) is an ester derived from glycerol and three fatty acids. Triglycerides are the main constituents of body fat in humans and other animals, as well as vegetable fat. They are also present in the blood to enable the bidirectional transference of adipose fat and blood glucose from the liver, and are a major component of human skin oils. (Wikipedia) De novo biosynthesis of triglycerides is also known as the phosphatidic acid pathway, and it is mainly associated with the liver and adipose tissue. All membrane-localized enzymes are coloured dark green in the image. First, dihydroxyacetone phosphate (or glycerone phosphate) from glycolysis is used by the cytosolic enzyme glycerol-3-phosphate dehydrogenase [NAD(+)] to synthesize sn-glycerol 3-phosphate. Second, the mitochondrial outer membrane enzyme glycerol-3-phosphate acyltransferase esterifies an acyl-group to the sn-1 position of sn-glycerol 3-phosphate to form 1-acyl-sn-glycerol 3-phosphate (lysophosphatidic acid or LPA). The next three steps are localized to the endoplasmic reticulum membrane. The enzyme 1-acyl-sn-glycerol-3-phosphate acyltransferase converts LPA into phosphatidic acid (1,2-diacyl-sn-glycerol 3-phosphate) by esterifying an acyl-group to the sn-2 position of the glycerol backbone. Next, magnesium-dependent phosphatidate phosphatase catalyzes the conversion of phosphatidic acid into diacylglycerol. Last, the enzyme diacylglycerol O-acyltransferase synthesizes triacylglycerol from diacylglycerol and a fatty acyl-CoA.

## Proteins
Glycerol-3-phosphate dehydrogenase [NAD(+)], cytoplasmic (Gpd1, P13707)

## Metabolites
Coenzyme A; DG(14:0/20:4(8Z,11Z,14Z,17Z)/0:0); Dihydroxyacetone phosphate; Eicosatetraenoyl-CoA; Glycerol 3-phosphate; Hydrogen Ion; LysoPA(14:0/0:0); Myristoleoyl-CoA; NAD; NADH; PA(14:0/20:4(8Z,11Z,14Z,17Z)); Phosphate; Tetradecanoyl-CoA ; TG(14:0/20:4(8Z,11Z,14Z,17Z)/14:1(9Z)); Water

## Reactions among these elements
1. Dihydroxyacetone phosphate + NADH => Glycerol 3-phosphate + NAD; enzyme: Glycerol-3-phosphate dehydrogenase [NAD(+)], cytoplasmic (Gpd1)
2. Tetradecanoyl-CoA  + Glycerol 3-phosphate => Coenzyme A + LysoPA(14:0/0:0); enzyme: Glycerol-3-phosphate acyltransferase (Gpam), glycerol-3-phosphate acyltransferase
3. LysoPA(14:0/0:0) + Eicosatetraenoyl-CoA => Coenzyme A + PA(14:0/20:4(8Z,11Z,14Z,17Z)); enzyme: 1-Acyl-sn-glycerol-3-phosphate acyltransferase (Agpat2)
4. PA(14:0/20:4(8Z,11Z,14Z,17Z)) + Water => DG(14:0/20:4(8Z,11Z,14Z,17Z)/0:0) + Phosphate; enzyme: Phosphatidate phosphatase (Lpin1)
5. DG(14:0/20:4(8Z,11Z,14Z,17Z)/0:0) + Myristoleoyl-CoA => TG(14:0/20:4(8Z,11Z,14Z,17Z)/14:1(9Z)) + Coenzyme A; enzyme: Diacylglycerol O-acyltransferase